Latilactobacillus_curvatus_ELA204100__testmultiplegenomes.RAST.fbamodel (TheMEMOLab/SalmonMicrobialGenomeAtlas_SMGA): Phenylalanine, tyrosine and tryptophan biosynthesis
Organism: Latilactobacillus curvatus
5 reactions and 5 genes.
The model file names no subsystems; reactions are grouped by the subsystem or pathway that their identifiers have in BiGG, VMH, KEGG or MetaCyc, so a group may be only a fragment of its pathway.

1. ATP:shikimate 3-phosphotransferase, EC 2.7.1.71
   ATP + Shikimate => ADP + H+ + 3-phosphoshikimate  (cytosol_0)
   Genes: Latilactobacillus_curvatus_ELA204100__testmultiplegenomes.RAST.CDS.560

2. Shikimate NADP plus 3 oxidoreductase, EC 1.1.1.25, 1.1.1.282
   NADP + Shikimate <=> NADPH + H+ + 3-Dehydroshikimate  (cytosol_0)
   Genes: Latilactobacillus_curvatus_ELA204100__testmultiplegenomes.RAST.CDS.557

3. Phosphoenolpyruvate D erythrose 4 phosphate C 1 carboxyvinyltransferase phosphate hydrolysing 2 carboxy 2 oxoethyl forming, EC 2.5.1.54, 4.1.2.15
   H2O + Phosphoenolpyruvate + D-Erythrose4-phosphate => Phosphate + DAHP  (cytosol_0)
   Genes: Latilactobacillus_curvatus_ELA204100__testmultiplegenomes.RAST.CDS.558

4. 2 Dehydro 3 deoxy D arabino heptonate 7 phosphate phosphate lyase cyclyzing, EC 4.2.3.4
   DAHP => Phosphate + 5-Dehydroquinate  (cytosol_0)
   Genes: Latilactobacillus_curvatus_ELA204100__testmultiplegenomes.RAST.CDS.559

5. 3-Dehydroquinate hydro-lyase, EC 4.2.1.10
   5-Dehydroquinate => H2O + 3-Dehydroshikimate  (cytosol_0)
   Genes: Latilactobacillus_curvatus_ELA204100__testmultiplegenomes.RAST.CDS.553